One subsystem of Path2Models BMID000000142430, a genome-scale metabolic model of Helicobacter pylori OK310: 2 reactions and 2 genes.
The model assigns no subsystems; reactions are grouped by the KEGG pathway of their KEGG reaction, so a group may be only a fragment of its pathway. Arrows are two-way because the pipeline did not curate directions.

1. ATP:D-glucose 6-phosphotransferase, EC 2.7.1.1, 2.7.1.2
   H(+) + beta-D-glucose 6-phosphate(2-) + ADP <-> ATP + D-glucopyranose  (intracellular)
   Genes: HPOK310_0999

2. alpha-D-Glucose 1-phosphate 1,6-phosphomutase, EC 5.4.2.2, 5.4.2.5
   beta-D-glucose 6-phosphate(2-) <-> alpha-D-glucose 1-phosphate(2-)  (intracellular)
   Genes: HPOK310_1168

Genes: HPOK310_0999, HPOK310_1168

Subsystem: Streptomycin biosynthesis